AGORA2 Escherichia coli 2749250: Cell wall biosynthesis
Organism: Escherichia coli 2749250
49 reactions and 40 genes.

1. R07384
   CMP + 2 H+ + Plasmenylethanolamine <-> 1-Alkenyl-2-acylglycerol + CDP-ethanolamine(1-)  (cytosol)
   Genes: EC2749250_RS23400 or WP_001591191.1

2. Ethanolamine ammonia-lyase, EC 4.3.1.7
   Ethanolamine -> Acetaldehyde + Ammonium  (cytosol)
   Genes: (EC2749250_RS10865 or WP_001731258.1) or (WP_000372364.1 or EC2749250_RS10870) or (WP_000423729.1 or EC2749250_RS17715)

3. Ethanolamine phosphorylase, EC 4.99.1.-
   Ethanolamine + phosphate -> (2-Aminoethyl)phosphonate + Hydrogen peroxide  (cytosol)
   Genes: EC2749250_RS06155

4. glucosamine-1-phosphate N-acetyltransferase, EC 2.3.1.157
   Acetyl-CoA + D-Glucosamine 1-phosphate -> N-Acetyl-D-glucosamine 1-phosphate + CoA + H+  (cytosol)
   Genes: 1116011.3.4147_5_4.peg

5. glutamine synthetase (uaaAgld), EC 6.3.1.2
   ATP + Ammonium + Undecaprenyl-diphospho-N-acetylmuramoyl-(N-acetylglucosamine)-L-alanyl-D-glutamyl-L-lysyl-D-alanyl-D-alanine -> ADP + H+ + phosphate + Undecaprenyl-diphospho-N-acetylmuramoyl-(N-acetylglucosamine)-L-alanyl-D-glutaminyl-L-lysyl-D-alanyl-D-alanine  (cytosol)
   Genes: EC2749250_RS13235

6. 3-hydroxybutyryl-CoA dehydrogenase, EC 1.1.1.157
   3-hydroxyadipyl-CoA + NAD+ -> 2 H+ + NADH + 3-Oxoadipyl-CoA  (cytosol)

7. Hexadecanoyl(palmitoyl)-glycerol-3-phosphate O-acyltransferase
   Glycerol 3-phosphate + fa6coa,Iso-C16:0 CoA Isohexadecanoyl-CoA <-> 1-hexadecanoyl-sn-glycerol 3-phosphate + CoA  (cytosol)
   Genes: (WP_001272796.1 or EC2749250_RS03430) or (EC2749250_RS07380 and EC2749250_RS18285)

8. phosphoglucosamine mutase, EC 5.4.2.10
   D-Glucosamine 1-phosphate <-> D-Glucosamine 6-phosphate  (cytosol)
   Genes: 1116011.3.3684_3.peg

9. Polyglycerol-phosphate alpha-glucosyltransferase
   Prenol-45n teichoic acid + 45 UDPglucose <-> 45 H+ + Prenol-45n teichoic acid-glucose substituted + 45 UDP  (cytosol)
   Genes: EC2749250_RS13305

10. Stearoyl-glycerol-3-phosphate O-acyltransferase
   Glycerol 3-phosphate + Stearoyl-CoA (n-C18:0CoA) -> 1-octadecanoyl-sn-glycerol 3-phosphate + CoA  (cytosol)
   Genes: (WP_001272796.1 or EC2749250_RS03430) or (EC2749250_RS18285 and EC2749250_RS07380)

11. Tetradecanoyl-CoA(myristoyl)-glycerol-3-phosphate O-acyltransferase
   Glycerol 3-phosphate + Tetradecanoyl-CoA (n-C14:0CoA) <-> 1-tetradecanoyl-sn-glycerol 3-phosphate + CoA  (cytosol)
   Genes: (EC2749250_RS03430 or WP_001272796.1) or (EC2749250_RS07380 and EC2749250_RS18285)

12. dTDP-4-amino-4,6-dideoxy-D-glucose transaminase, EC 2.6.1.59
   dTDP-4-dehydro-6-deoxy-alpha-D-glucose(2-) + L-glutamate -> 2-Oxoglutarate + dTDP-4-amino-4,6-dideoxy-D-galactose  (cytosol)
   Genes: EC2749250_RS04350

13. dTDP-4-amino-4,6-dideoxy-D-glucose acetyltransferase, EC 2.3.1.210
   Acetyl-CoA + dTDP-4-amino-4,6-dideoxy-D-galactose -> CoA + dTDP-4-acetamido-4,6-dideoxy-D-galactose + H+  (cytosol)
   Genes: EC2749250_RS04355

14. DTDP-4-Dehydrorhamnose 3, 5-Epimerase, EC 5.1.3.13
   dTDP-4-dehydro-6-deoxy-alpha-D-glucose(2-) -> dTDP-4-dehydro-6-deoxy-L-mannose(2-)  (cytosol)
   Genes: EC2749250_RS12580 or WP_001100786.1

15. Myristoyl-lipoteichoic acid synthesis n=24 linked glucose substituted
   Myristoyllipoteichoic acid (n=24), linked, unsubstituted + 24 UDPglucose <-> 24 H+ + Myristoyllipoteichoic acid (n=24), linked, glucose substituted + 24 UDP  (cytosol)
   Genes: EC2749250_RS13305

16. Palmitoyl-lipoteichoic acid synthesis n=24 linked glucose substituted
   Palmitoyllipoteichoic acid (n=24), linked, unsubstituted + 24 UDPglucose <-> 24 H+ + Palmitoyllipoteichoic acid (n=24), linked, glucose substituted + 24 UDP  (cytosol)
   Genes: EC2749250_RS13305

17. Stearoyl-lipoteichoic acsd synthesis n=24 linked glucose substituted
   Stearoyllipoteichoic acid (n=24), linked, unsubstituted + 24 UDPglucose <-> 24 H+ + Stearoyllipoteichoic acid (n=24), linked, glucose substituted + 24 UDP  (cytosol)
   Genes: EC2749250_RS13305

18. Anteisopentadecanoyl-lipoteichoic acid synthesis n=24 linked glucose substituted
   Anteisopentadecanoyllipoteichoic acid (n=24), linked, unsubstituted + 24 UDPglucose <-> Anteisopentadecanoyllipoteichoic acid (n=24), linked, glucose substituted + 24 H+ + 24 UDP  (cytosol)
   Genes: EC2749250_RS13305

19. Anteisoheptadecanoyl-lipoteichoic acid synthesis n=24 linked glucose substituted
   Anteisoheptadecanoyllipoteichoic acid (n=24), linked, unsubstituted + 24 UDPglucose <-> Anteisoheptadecanoyllipoteichoic acid (n=24), linked, glucose substituted + 24 H+ + 24 UDP  (cytosol)
   Genes: EC2749250_RS13305

20. Isotetradecanoyl-lipoteichoic acid synthesis n=24 linked glucose substituted
   Isotetradecanoyllipoteichoic acid (n=24), linked, unsubstituted + 24 UDPglucose <-> 24 H+ + Isotetradecanoyllipoteichoic acid (n=24), linked, glucose substituted + 24 UDP  (cytosol)
   Genes: EC2749250_RS13305

21. Isopentadecanoyl-lipoteichoic acid synthesis n=24 linked glucose substituted
   Isopentadecanoyllipoteichoic acid (n=24), linked, unsubstituted + 24 UDPglucose <-> 24 H+ + Isopentadecanoyllipoteichoic acid (n=24), linked, glucose substituted + 24 UDP  (cytosol)
   Genes: EC2749250_RS13305

22. Isohexadecanoyl-lipoteichoic acid synthesis n=24 linked glucose substituted
   Isohexadecanoyllipoteichoic acid (n=24), linked, unsubstituted + 24 UDPglucose <-> 24 H+ + Isohexadecanoyllipoteichoic acid (n=24), linked, glucose substituted + 24 UDP  (cytosol)
   Genes: EC2749250_RS13305

23. Isoheptadecanoyl-lipoteichoic acid synthesis n=24 linked glucose substituted
   Isoheptadecanoyllipoteichoic acid (n=24), linked, unsubstituted + 24 UDPglucose <-> 24 H+ + Isoheptadecanoyllipoteichoic acid (n=24), linked, glucose substituted + 24 UDP  (cytosol)
   Genes: EC2749250_RS13305

24. myristoyl-lipoteichoic acid synthesis (n=24), linked, N-acetylglucosamine substituted, EC 2.7.8.-
   Myristoyllipoteichoic acid (n=24), linked, unsubstituted + 24 UDP-N-acetyl-alpha-D-glucosamine(2-) <-> 24 H+ + Myristoyllipoteichoic acid (n=24), linked, N-acetyl-D-glucosamine + 24 UDP  (cytosol)
   Genes: EC2749250_RS04385

25. palmitoyl-lipoteichoic acid synthesis (n=24), linked, N-acetylglucosamine substituted, EC 2.7.8.-
   Palmitoyllipoteichoic acid (n=24), linked, unsubstituted + 24 UDP-N-acetyl-alpha-D-glucosamine(2-) <-> 24 H+ + Palmitoyllipoteichoic acid (n=24), linked, N-acetyl-D-glucosamine + 24 UDP  (cytosol)
   Genes: EC2749250_RS04385

26. stearoyl-lipoteichoic acid synthesis (n=24), linked, N-acetylglucosamine substituted, EC 2.7.8.-
   Stearoyllipoteichoic acid (n=24), linked, unsubstituted + 24 UDP-N-acetyl-alpha-D-glucosamine(2-) <-> 24 H+ + Stearoyllipoteichoic acid (n=24), linked, N-acetyl-D-glucosamine + 24 UDP  (cytosol)
   Genes: EC2749250_RS04385

27. anteisopentadecanoyl-lipoteichoic acid synthesis (n=24), linked, N-acetylglucosamine substituted, EC 2.7.8.-
   Anteisopentadecanoyllipoteichoic acid (n=24), linked, unsubstituted + 24 UDP-N-acetyl-alpha-D-glucosamine(2-) <-> Anteisopentadecanoyllipoteichoic acid (n=24), linked, N-acetyl-D-glucosamine + 24 H+ + 24 UDP  (cytosol)
   Genes: EC2749250_RS04385

28. anteisoheptadecanoyl-lipoteichoic acid synthesis (n=24), linked, N-acetylglucosamine substituted, EC 2.7.8.-
   Anteisoheptadecanoyllipoteichoic acid (n=24), linked, unsubstituted + 24 UDP-N-acetyl-alpha-D-glucosamine(2-) <-> Anteisoheptadecanoyllipoteichoic acid (n=24), linked, N-acetyl-D-glucosamine + 24 H+ + 24 UDP  (cytosol)
   Genes: EC2749250_RS04385

29. isotetradecanoyl-lipoteichoic acid synthesis (n=24), linked, N-acetylglucosamine substituted, EC 2.7.8.-
   Isotetradecanoyllipoteichoic acid (n=24), linked, unsubstituted + 24 UDP-N-acetyl-alpha-D-glucosamine(2-) <-> 24 H+ + Isotetradecanoyllipoteichoic acid (n=24), linked, N-acetyl-D-glucosamine + 24 UDP  (cytosol)
   Genes: EC2749250_RS04385

30. isopentadecanoyl-lipoteichoic acid synthesis (n=24), linked, N-acetylglucosamine substituted, EC 2.7.8.-
   Isopentadecanoyllipoteichoic acid (n=24), linked, unsubstituted + 24 UDP-N-acetyl-alpha-D-glucosamine(2-) <-> 24 H+ + Isopentadecanoyllipoteichoic acid (n=24), linked, N-acetyl-D-glucosamine + 24 UDP  (cytosol)
   Genes: EC2749250_RS04385

31. isohexadecanoyl-lipoteichoic acid synthesis (n=24), linked, N-acetylglucosamine substituted, EC 2.7.8.-
   Isohexadecanoyllipoteichoic acid (n=24), linked, unsubstituted + 24 UDP-N-acetyl-alpha-D-glucosamine(2-) <-> 24 H+ + Isohexadecanoyllipoteichoic acid (n=24), linked, N-acetyl-D-glucosamine + 24 UDP  (cytosol)
   Genes: EC2749250_RS04385

32. isoheptadecanoyl-lipoteichoic acid synthesis (n=24), linked, N-acetylglucosamine substituted, EC 2.7.8.-
   Isoheptadecanoyllipoteichoic acid (n=24), linked, unsubstituted + 24 UDP-N-acetyl-alpha-D-glucosamine(2-) <-> 24 H+ + Isoheptadecanoyllipoteichoic acid (n=24), linked, N-acetyl-D-glucosamine + 24 UDP  (cytosol)
   Genes: EC2749250_RS04385

33. UDP-N-acetylenolpyruvoylglucosamine reductase, EC 1.1.1.158
   H+ + NADPH + UDP-N-acetyl-3-O-(1-carboxyvinyl)-D-glucosamine -> NADP+ + UDP-N-acetylmuramate  (cytosol)
   Genes: EC2749250_RS04050 or WP_001016682.1

34. UDP-N-acetylmuramoyl-L-alanine synthetase, EC 6.3.2.8
   L-alanine + ATP + UDP-N-acetylmuramate -> ADP + H+ + phosphate + UDP-N-acetylmuramoyl-L-alanine  (cytosol)
   Genes: EC2749250_RS23380 or (WP_000044868.1 or WP_000919231.1)

35. UDP-N-acetylmuramoyl-L-alanyl-D-glutamate synthetase, EC 6.3.2.9
   ATP + D-Glutamate + UDP-N-acetylmuramoyl-L-alanine -> ADP + H+ + phosphate + UDP-N-acetylmuramoyl-L-alanyl-D-glutamate  (cytosol)
   Genes: EC2749250_RS23395

36. UDP-N-acetylmuramoyl-L-alanyl-D-glutamate:L-lysine ligase
   ATP + L-lysine + UDP-N-acetylmuramoyl-L-alanyl-D-glutamate <-> ADP + H+ + phosphate + UDP-N-acetylmuramoyl-L-alanyl-alpha-D-glutamyl-L-lysine  (cytosol)
   Genes: EC2749250_RS08410 or WP_000192748.1

37. UDP-N-acetylmuramoyl-L-alanyl-D-glutamyl-meso-2,6-diaminopimelate synthetase, EC 6.3.2.13
   meso-2,6-Diaminoheptanedioate + ATP + UDP-N-acetylmuramoyl-L-alanyl-D-glutamate -> ADP + H+ + phosphate + UDP-N-acetylmuramoyl-L-alanyl-D-gamma-glutamyl-meso-2,6-diaminopimelate  (cytosol)
   Genes: EC2749250_RS23410

38. UDP-N-acetylmuramoyl-L-alanyl-D-glutamyl-meso-2,6-diaminopimeloyl-D-alanyl-D-alanine synthetase, EC 6.3.2.15
   D-Alanyl-D-alanine + ATP + UDP-N-acetylmuramoyl-L-alanyl-D-gamma-glutamyl-meso-2,6-diaminopimelate -> ADP + H+ + phosphate + UDP-N-acetylmuramoyl-L-alanyl-D-glutamyl-meso-2,6-diaminopimeloyl-D-alanyl-D-alanine  (cytosol)

39. phospho-N-acetylmuramoyl-pentapeptide-transferase (meso-2,6-diaminopimelate), EC 2.7.8.13
   Undecaprenyl phosphate + UDP-N-acetylmuramoyl-L-alanyl-D-glutamyl-meso-2,6-diaminopimeloyl-D-alanyl-D-alanine -> Undecaprenyl-diphospho-N-acetylmuramoyl-L-alanyl-D-glutamyl-meso-2,6-diaminopimeloyl-D-alanyl-D-alanine + UMP  (cytosol)
   Genes: EC2749250_RS23400 or WP_001591191.1

40. UDP-N-acetylglucosamine-N-acetylmuramyl-(pentapeptide)pyrophosphoryl-undecaprenol N-acetylglucosamine transferase, EC 2.4.1.227
   UDP-N-acetyl-alpha-D-glucosamine(2-) + Undecaprenyl-diphospho-N-acetylmuramoyl-L-alanyl-D-glutamyl-meso-2,6-diaminopimeloyl-D-alanyl-D-alanine -> H+ + Undecaprenyl-diphospho-N-acetylmuramoyl-(N-acetylglucosamine)-L-ala-D-glu-meso-2,6-diaminopimeloyl-D-ala-D-ala + UDP  (cytosol)
   Genes: WP_032198035.1 or EC2749250_RS23385

41. glutamine synthetase (uaagmda), EC 6.3.1.2
   ATP + Ammonium + Undecaprenyl-diphospho-N-acetylmuramoyl-(N-acetylglucosamine)-L-ala-D-glu-meso-2,6-diaminopimeloyl-D-ala-D-ala -> ADP + H+ + phosphate + Undecaprenyl-diphospho-N-acetylmuramoyl-(N-acetylglucosamine)-L-alanyl-D-glutaminyl-meso-2,6-diaminopimeloyl-D-alanyl-D-alanine  (cytosol)
   Genes: EC2749250_RS13235

42. Peptidoglycan subunit synthesis
   Peptidoglycan polymer (n-1 subunits) + H+ + Undecaprenyl-diphospho-N-acetylmuramoyl-(N-acetylglucosamine)-L-ala-D-glu-meso-2,6-diaminopimeloyl-D-ala-D-ala -> Peptidoglycan polymer (n subunits) + CO2 + Undecaprenyl diphosphate  (cytosol)
   Genes: EC2749250_RS23105 or EC2749250_RS06025

43. undecaprenyl-diphosphatase, EC 3.6.1.27
   H2O + Undecaprenyl diphosphate -> H+ + phosphate + Undecaprenyl phosphate  (cytosol)
   Genes: WP_001305111.1 or WP_001307079.1 or EC2749250_RS07390

44. UDP-N-acetylglucosamine:undecaprenylphosphate N-acetylglucosamine -1-phosphate transferase, EC 2.7.8.33
   UDP-N-acetyl-alpha-D-glucosamine(2-) + Undecaprenyl phosphate -> UMP + Undecaprenyl diphospho N-acetyl-glucosamine  (cytosol)
   Genes: EC2749250_RS04385

45. phospho-N-acetylmuramoyl-pentapeptide-transferase (gamma-glutamate), EC 2.7.8.13
   UDP-N-acetylmuramoyl-L-alanyl-gamma-D-glutamyl-L-lysyl-D-alanyl-D-alanine + Undecaprenyl phosphate -> Undecaprenyl-diphospho-N-acetylmuramoyl-L-alanyl-gamma-D-glutamyl-L-lysyl-D-alanyl-D-alanine + UMP  (cytosol)
   Genes: WP_001591191.1 or EC2749250_RS23400

46. UDP-N-acetylglucosamine-N-acetylmuramyl-(pentapeptide)pyrophosphoryl-undecaprenol N-acetylglucosamine transferase, EC 2.4.1.227
   Undecaprenyl-diphospho-N-acetylmuramoyl-L-alanyl-gamma-D-glutamyl-L-lysyl-D-alanyl-D-alanine + UDP-N-acetyl-alpha-D-glucosamine(2-) -> H+ + Undecaprenyl-diphospho-N-acetylmuramoyl-(N-acetylglucosamine)-L-alanyl-gamma-D-glutamyl-L-lysyl-D-alanyl-D-alanine + UDP  (cytosol)
   Genes: WP_032198035.1 or EC2749250_RS23385

47. glutamine synthetase (uaaGgla), EC 6.3.1.2
   ATP + Ammonium + Undecaprenyl-diphospho-N-acetylmuramoyl-(N-acetylglucosamine)-L-alanyl-gamma-D-glutamyl-L-lysyl-D-alanyl-D-alanine -> ADP + H+ + phosphate + Undecaprenyl-diphospho-N-acetylmuramoyl-(N-acetylglucosamine)-L-alanyl-D-isoglutaminyl-L-lysyl-D-alanyl-D-alanine  (cytosol)
   Genes: EC2749250_RS13235

48. Undecaprenyl diphosphate synthase, EC 2.5.1.31
   Farnesyl diphosphate + 8 Isopentenyl diphosphate -> 8 Diphosphate + Undecaprenyl diphosphate  (cytosol)
   Genes: EC2749250_RS22990

49. URFGTT, EC 2.1.1.-
   2-Octaprenyl-6-methoxy-1,4-benzoquinone + S-Adenosyl-L-methionine -> 2-Octaprenyl-3-methyl-6-methoxy-1,4-benzoquinone + S-Adenosyl-L-homocysteine + H+  (cytosol)
   Genes: 1116011.3.4241_13.peg

Genes: EC2749250_RS04385, EC2749250_RS08410, WP_000192748.1, EC2749250_RS23400, WP_001591191.1, EC2749250_RS10865, WP_001731258.1, WP_000372364.1, EC2749250_RS10870, WP_000423729.1, EC2749250_RS17715, EC2749250_RS06155, 1116011.3.4147_5_4.peg, EC2749250_RS13235, WP_001272796.1, EC2749250_RS03430, EC2749250_RS07380, EC2749250_RS18285, EC2749250_RS23105, EC2749250_RS06025, 1116011.3.3684_3.peg, EC2749250_RS13305, EC2749250_RS04355, EC2749250_RS04350, EC2749250_RS12580, WP_001100786.1, EC2749250_RS23410, WP_032198035.1, EC2749250_RS23385, EC2749250_RS23395, EC2749250_RS23380, WP_000044868.1, WP_000919231.1, EC2749250_RS04050, WP_001016682.1, WP_001305111.1, WP_001307079.1, EC2749250_RS07390, EC2749250_RS22990, 1116011.3.4241_13.peg